# Biosynthesis of secondary metabolites - Thermomonas carbonis (part 1 of 2)
KEGG pathway tcn01110
Organism: Thermomonas carbonis (Prokaryotes > Bacteria > other Gammaproteobacteria > Thermomonas)
Genes are placed on KEGG's reference pathway by orthology. The organism may not use every step.
Class: Pathway map

Valine/isoleucine biosynthesis, pyruvate => valine / 2-oxobutanoate => isoleucine (module M00019, complete in this genome):
Step 1: Pyruvate <=> (S)-2-Acetolactate. (S)-2-Acetolactate + CO2 <=> 2 Pyruvate (R00226, EC 2.2.1.6). Catalysed by acetolactate synthase I/II/III large subunit: H9L16_02605; acetolactate synthase II small subunit: H9L16_02610.
Step 2: (S)-2-Acetolactate <=> 3-Hydroxy-3-methyl-2-oxobutanoic acid (R05071, EC 1.1.1.86). Catalysed by ketol-acid reductoisomerase: ilvC (H9L16_02600).
Step 3: 3-Hydroxy-3-methyl-2-oxobutanoic acid <=> (R)-2,3-Dihydroxy-3-methylbutanoate. (R)-2,3-Dihydroxy-3-methylbutanoate + NADP+ <=> 3-Hydroxy-3-methyl-2-oxobutanoic acid + NADPH + H+ (R04440, EC 1.1.1.86). Catalysed by ketol-acid reductoisomerase: ilvC.
* Alternative to steps 2-3: (S)-2-Acetolactate => (R)-2,3-Dihydroxy-3-methylbutanoate. (R)-2,3-Dihydroxy-3-methylbutanoate + NADP+ <=> (S)-2-Acetolactate + NADPH + H+ (R04439, EC 1.1.1.86). Catalysed by ketol-acid reductoisomerase: ilvC.
Step 4: (R)-2,3-Dihydroxy-3-methylbutanoate <=> 3-Methyl-2-oxobutanoic acid. (R)-2,3-Dihydroxy-3-methylbutanoate <=> 3-Methyl-2-oxobutanoic acid + H2O (R04441, EC 4.2.1.9). Catalysed by dihydroxy-acid dehydratase: ilvD (H9L16_02595).
Step 5: 3-Methyl-2-oxobutanoic acid <=> L-Valine. L-Valine + 2-Oxoglutarate <=> 3-Methyl-2-oxobutanoic acid + L-Glutamate (R01214, EC 2.6.1.42). Catalysed by branched-chain amino acid aminotransferase: H9L16_01150, H9L16_01990, H9L16_02615.
Step 6: New starting compound: 2-Oxobutanoate <=> (S)-2-Aceto-2-hydroxybutanoate. Pyruvate + 2-Oxobutanoate <=> (S)-2-Aceto-2-hydroxybutanoate + CO2 (R08648, EC 2.2.1.6). Catalysed by acetolactate synthase I/II/III large subunit: H9L16_02605; acetolactate synthase II small subunit: H9L16_02610.
Step 7: (S)-2-Aceto-2-hydroxybutanoate <=> (R)-3-Hydroxy-3-methyl-2-oxopentanoate (R05069, EC 1.1.1.86). Catalysed by ketol-acid reductoisomerase: ilvC.
Step 8: (R)-3-Hydroxy-3-methyl-2-oxopentanoate <=> (R)-2,3-Dihydroxy-3-methylpentanoate. (R)-2,3-Dihydroxy-3-methylpentanoate + NADP+ <=> (R)-3-Hydroxy-3-methyl-2-oxopentanoate + NADPH + H+ (R05068, EC 1.1.1.86). Catalysed by ketol-acid reductoisomerase: ilvC.
Step 9: (R)-2,3-Dihydroxy-3-methylpentanoate <=> (S)-3-Methyl-2-oxopentanoic acid. (R)-2,3-Dihydroxy-3-methylpentanoate <=> (S)-3-Methyl-2-oxopentanoic acid + H2O (R05070, EC 4.2.1.9). Catalysed by dihydroxy-acid dehydratase: ilvD.
Step 10: (S)-3-Methyl-2-oxopentanoic acid <=> L-Isoleucine. L-Isoleucine + 2-Oxoglutarate <=> (S)-3-Methyl-2-oxopentanoic acid + L-Glutamate (R02199, EC 2.6.1.42). Catalysed by branched-chain amino acid aminotransferase: H9L16_01150, H9L16_01990, H9L16_02615.

Histidine biosynthesis, PRPP => histidine (module M00026, complete in this genome):
Step 1: 5-Phospho-alpha-D-ribose 1-diphosphate <=> 1-(5-Phospho-D-ribosyl)-ATP. 1-(5-Phospho-D-ribosyl)-ATP + Diphosphate <=> ATP + 5-Phospho-alpha-D-ribose 1-diphosphate (R01071, EC 2.4.2.17). Catalysed by ATP phosphoribosyltransferase: H9L16_14570.
Step 2: 1-(5-Phospho-D-ribosyl)-ATP <=> Phosphoribosyl-AMP. 1-(5-Phospho-D-ribosyl)-ATP + H2O <=> Phosphoribosyl-AMP + Diphosphate (R04035, EC 3.6.1.31). Catalysed by phosphoribosyl-AMP cyclohydrolase / phosphoribosyl-ATP pyrophosphohydrolase: H9L16_14535.
Step 3: Phosphoribosyl-AMP <=> 5-(5-Phospho-D-ribosylaminoformimino)-1-(5-phosphoribosyl)-imidazole-4-carboxamide. Phosphoribosyl-AMP + H2O <=> 5-(5-Phospho-D-ribosylaminoformimino)-1-(5-phosphoribosyl)-imidazole-4-carboxamide (R04037, EC 3.5.4.19). Catalysed by phosphoribosyl-AMP cyclohydrolase / phosphoribosyl-ATP pyrophosphohydrolase: H9L16_14535.
Step 4: 5-(5-Phospho-D-ribosylaminoformimino)-1-(5-phosphoribosyl)-imidazole-4-carboxamide <=> N-(5'-Phospho-D-1'-ribulosylformimino)-5-amino-1-(5''-phospho-D-ribosyl)-4-imidazolecarboxamide (R04640, EC 5.3.1.16). Catalysed by phosphoribosylformimino-5-aminoimidazole carboxamide ribotide isomerase: hisA (H9L16_14545).
Step 5: N-(5'-Phospho-D-1'-ribulosylformimino)-5-amino-1-(5''-phospho-D-ribosyl)-4-imidazolecarboxamide <=> D-erythro-1-(Imidazol-4-yl)glycerol 3-phosphate. N-(5'-Phospho-D-1'-ribulosylformimino)-5-amino-1-(5''-phospho-D-ribosyl)-4-imidazolecarboxamide + L-Glutamine <=> D-erythro-1-(Imidazol-4-yl)glycerol 3-phosphate + 1-(5'-Phosphoribosyl)-5-amino-4-imidazolecarboxamide + L-Glutamate (R04558, EC 4.3.2.10). Catalysed by imidazole glycerol-phosphate synthase subunit HisF: hisF (H9L16_14540); imidazole glycerol-phosphate synthase subunit HisH: hisH (H9L16_14550).
Step 6: D-erythro-1-(Imidazol-4-yl)glycerol 3-phosphate <=> 3-(Imidazol-4-yl)-2-oxopropyl phosphate. D-erythro-1-(Imidazol-4-yl)glycerol 3-phosphate <=> 3-(Imidazol-4-yl)-2-oxopropyl phosphate + H2O (R03457, EC 4.2.1.19). Catalysed by imidazoleglycerol-phosphate dehydratase / histidinol-phosphatase: hisB (H9L16_14555).
Step 7: 3-(Imidazol-4-yl)-2-oxopropyl phosphate <=> L-Histidinol phosphate. L-Histidinol phosphate + 2-Oxoglutarate <=> 3-(Imidazol-4-yl)-2-oxopropyl phosphate + L-Glutamate (R03243, EC 2.6.1.9). Catalysed by histidinol-phosphate aminotransferase: H9L16_11555, H9L16_14560.
Step 8: L-Histidinol phosphate <=> L-Histidinol. L-Histidinol phosphate + H2O <=> L-Histidinol + Orthophosphate (R03013, EC 3.1.3.15). Catalysed by imidazoleglycerol-phosphate dehydratase / histidinol-phosphatase: hisB.
Step 9: L-Histidinol <=> L-Histidinal. L-Histidinol + NAD+ <=> L-Histidinal + NADH + H+ (R03012, EC 1.1.1.23). Catalysed by histidinol dehydrogenase: hisD (H9L16_14565).
Step 10: L-Histidinal <=> L-Histidine. L-Histidinal + H2O + NAD+ <=> L-Histidine + NADH + H+ (R01163, EC 1.1.1.23). Catalysed by histidinol dehydrogenase: hisD.

Heme biosynthesis, plants and bacteria, glutamate => heme (module M00121, complete in this genome):
Step 1: L-Glutamate <=> L-Glutamyl-tRNA(Glu). tRNA(Glu) + L-Glutamate + ATP <=> L-Glutamyl-tRNA(Glu) + Diphosphate + AMP (R05578, EC 6.1.1.17). Catalysed by glutamyl-tRNA synthetase: gltX (H9L16_09435).
Step 2: L-Glutamyl-tRNA(Glu) <=> (S)-4-Amino-5-oxopentanoate. L-Glutamyl-tRNA(Glu) + NADPH + H+ <=> (S)-4-Amino-5-oxopentanoate + tRNA(Glu) + NADP+ (R04109, EC 1.2.1.70). Catalysed by glutamyl-tRNA reductase: H9L16_09025.
Step 3: (S)-4-Amino-5-oxopentanoate <=> 5-Aminolevulinate. 5-Aminolevulinate <=> (S)-4-Amino-5-oxopentanoate (R02272, EC 5.4.3.8). Catalysed by glutamate-1-semialdehyde 2,1-aminomutase: hemL (H9L16_02440).
Step 4: 5-Aminolevulinate <=> Porphobilinogen. 2 5-Aminolevulinate <=> Porphobilinogen + 2 H2O (R00036, EC 4.2.1.24). Catalysed by porphobilinogen synthase: hemB (H9L16_04475).
Step 5: Porphobilinogen <=> Hydroxymethylbilane. 4 Porphobilinogen + H2O <=> Hydroxymethylbilane + 4 Ammonia (R00084, EC 2.5.1.61). Catalysed by hydroxymethylbilane synthase: hemC (H9L16_06480).
Step 6: Hydroxymethylbilane <=> Uroporphyrinogen III. Hydroxymethylbilane <=> Uroporphyrinogen III + H2O (R03165, EC 4.2.1.75). Catalysed by uroporphyrinogen-III synthase: H9L16_04330.
Step 7: Uroporphyrinogen III <=> Coproporphyrinogen III. Uroporphyrinogen III <=> Coproporphyrinogen III + 4 CO2 (R03197, EC 4.1.1.37). Catalysed by uroporphyrinogen decarboxylase: H9L16_01570.
Step 8: Coproporphyrinogen III <=> Protoporphyrinogen IX. Coproporphyrinogen III + Oxygen <=> Protoporphyrinogen IX + 2 CO2 + 2 H2O (R03220, EC 1.3.3.3). Catalysed by coproporphyrinogen III oxidase: hemF (H9L16_04345). Alternatively: Coproporphyrinogen III + 2 S-Adenosyl-L-methionine <=> Protoporphyrinogen IX + 2 CO2 + 2 L-Methionine + 2 5'-Deoxyadenosine (R06895, EC 1.3.98.3). Catalysed by oxygen-independent coproporphyrinogen III oxidase: hemN (H9L16_15960).
Step 9: Protoporphyrinogen IX => Protoporphyrin. Protoporphyrinogen IX + 3 Acceptor <=> Protoporphyrin + 3 Reduced acceptor (R12605, EC 1.3.99.-). Catalysed by protoporphyrinogen IX oxidase: H9L16_09835.
Step 10: Protoporphyrin <=> Heme. Protoporphyrin + Fe2+ <=> Heme + 2 H+ (R00310, EC 4.98.1.1). Catalysed by protoporphyrin/coproporphyrin ferrochelatase: hemH (H9L16_04820).

Riboflavin biosynthesis, plants and bacteria, GTP => riboflavin/FMN/FAD (module M00125, complete in this genome):
Step 1: GTP <=> 2,5-Diamino-6-(5-phospho-D-ribosylamino)pyrimidin-4(3H)-one. GTP + 4 H2O <=> Formate + 2,5-Diamino-6-(5-phospho-D-ribosylamino)pyrimidin-4(3H)-one + 2 Orthophosphate (R00425, EC 3.5.4.25). Catalysed by 3,4-dihydroxy 2-butanone 4-phosphate synthase / GTP cyclohydrolase II: ribB (H9L16_07900).
Step 2: 2,5-Diamino-6-(5-phospho-D-ribosylamino)pyrimidin-4(3H)-one <=> 5-Amino-6-(5'-phosphoribosylamino)uracil. 2,5-Diamino-6-(5-phospho-D-ribosylamino)pyrimidin-4(3H)-one + H2O <=> 5-Amino-6-(5'-phosphoribosylamino)uracil + Ammonia (R03459, EC 3.5.4.26). Catalysed by diaminohydroxyphosphoribosylaminopyrimidine deaminase / 5-amino-6-(5-phosphoribosylamino)uracil reductase: ribD (H9L16_07890).
Step 3: 5-Amino-6-(5'-phosphoribosylamino)uracil <=> 5-Amino-6-(5'-phospho-D-ribitylamino)uracil. 5-Amino-6-(5'-phospho-D-ribitylamino)uracil + NADP+ <=> 5-Amino-6-(5'-phosphoribosylamino)uracil + NADPH + H+ (R03458, EC 1.1.1.193). Catalysed by diaminohydroxyphosphoribosylaminopyrimidine deaminase / 5-amino-6-(5-phosphoribosylamino)uracil reductase: ribD.
Step 4: 5-Amino-6-(5'-phospho-D-ribitylamino)uracil <=> 5-Amino-6-(1-D-ribitylamino)uracil. 5-Amino-6-(5'-phospho-D-ribitylamino)uracil + H2O <=> 5-Amino-6-(1-D-ribitylamino)uracil + Orthophosphate (R07280, EC 3.1.3.104). Catalysed by FMN hydrolase / 5-amino-6-(5-phospho-D-ribitylamino)uracil phosphatase: H9L16_06830.
Step 5: New starting compound: D-Ribulose 5-phosphate <=> L-3,4-Dihydroxybutan-2-one 4-phosphate. D-Ribulose 5-phosphate <=> L-3,4-Dihydroxybutan-2-one 4-phosphate + Formate (R07281, EC 4.1.99.12). Catalysed by 3,4-dihydroxy 2-butanone 4-phosphate synthase / GTP cyclohydrolase II: ribB.
Step 6: 5-Amino-6-(1-D-ribitylamino)uracil + L-3,4-Dihydroxybutan-2-one 4-phosphate <=> 6,7-Dimethyl-8-(D-ribityl)lumazine. 5-Amino-6-(1-D-ribitylamino)uracil + L-3,4-Dihydroxybutan-2-one 4-phosphate <=> 6,7-Dimethyl-8-(D-ribityl)lumazine + 2 H2O + Orthophosphate (R04457, EC 2.5.1.78). Catalysed by 6,7-dimethyl-8-ribityllumazine synthase: H9L16_07905.
Step 7: 6,7-Dimethyl-8-(D-ribityl)lumazine <=> Riboflavin. 2 6,7-Dimethyl-8-(D-ribityl)lumazine <=> Riboflavin + 5-Amino-6-(1-D-ribitylamino)uracil (R00066, EC 2.5.1.9). Catalysed by riboflavin synthase: H9L16_07895.
Step 8: Riboflavin <=> FMN. ATP + Riboflavin <=> ADP + FMN (R00549, EC 2.7.1.26). Catalysed by riboflavin kinase / FMN adenylyltransferase: H9L16_15640.
Step 9: FMN <=> FAD. ATP + FMN <=> Diphosphate + FAD (R00161, EC 2.7.7.2). Catalysed by riboflavin kinase / FMN adenylyltransferase: H9L16_15640.

Siroheme biosynthesis, glutamyl-tRNA => siroheme (module M00846, complete in this genome):
Step 1: L-Glutamyl-tRNA(Glu) <=> (S)-4-Amino-5-oxopentanoate. Reaction R04109 (H9L16_09025), as in step 2 of module M00121.
Step 2: (S)-4-Amino-5-oxopentanoate <=> 5-Aminolevulinate. Reaction R02272 (hemL), as in step 3 of module M00121.
Step 3: 5-Aminolevulinate <=> Porphobilinogen. Reaction R00036 (hemB), as in step 4 of module M00121.
Step 4: Porphobilinogen <=> Hydroxymethylbilane. Reaction R00084 (hemC), as in step 5 of module M00121.
Step 5: Hydroxymethylbilane <=> Uroporphyrinogen III. Reaction R03165 (H9L16_04330), as in step 6 of module M00121.
Step 6: Uroporphyrinogen III <=> Precorrin 2. 2 S-Adenosyl-L-methionine + Uroporphyrinogen III <=> 2 S-Adenosyl-L-homocysteine + Precorrin 2 (R03194, EC 2.1.1.107). Catalysed by uroporphyrin-III C-methyltransferase / precorrin-2 dehydrogenase / sirohydrochlorin ferrochelatase: cobA (H9L16_01360); uroporphyrin-III C-methyltransferase: H9L16_04335.
Step 7: Precorrin 2 <=> Sirohydrochlorin. Precorrin 2 + NAD+ <=> Sirohydrochlorin + NADH + H+ (R03947, EC 1.3.1.76). Catalysed by uroporphyrin-III C-methyltransferase / precorrin-2 dehydrogenase / sirohydrochlorin ferrochelatase: cobA; precorrin-2 dehydrogenase: H9L16_01675.
Step 8: Sirohydrochlorin <=> Siroheme. Siroheme + 2 H+ <=> Fe2+ + Sirohydrochlorin (R02864, EC 4.99.1.4). Catalysed by uroporphyrin-III C-methyltransferase / precorrin-2 dehydrogenase / sirohydrochlorin ferrochelatase: cobA.

Tryptophan biosynthesis, chorismate => tryptophan (module M00023, complete in this genome):
Step 1: Chorismate <=> Anthranilate. Chorismate + Ammonia <=> Anthranilate + Pyruvate + H2O (R00985, EC 4.1.3.27). Catalysed by anthranilate synthase component I: H9L16_07380; anthranilate synthase component II: H9L16_07390. Alternatively: Chorismate + L-Glutamine <=> Anthranilate + Pyruvate + L-Glutamate (R00986, EC 4.1.3.27). Catalysed by anthranilate synthase component I: H9L16_07380; anthranilate synthase component II: H9L16_07390.
Step 2: Anthranilate <=> N-(5-Phospho-D-ribosyl)anthranilate. N-(5-Phospho-D-ribosyl)anthranilate + Diphosphate <=> Anthranilate + 5-Phospho-alpha-D-ribose 1-diphosphate (R01073, EC 2.4.2.18). Catalysed by anthranilate phosphoribosyltransferase: trpD (H9L16_07395).
Step 3: N-(5-Phospho-D-ribosyl)anthranilate <=> 1-(2-Carboxyphenylamino)-1-deoxy-D-ribulose 5-phosphate (R03509, EC 5.3.1.24). Catalysed by phosphoribosylanthranilate isomerase: H9L16_15160.
Step 4: 1-(2-Carboxyphenylamino)-1-deoxy-D-ribulose 5-phosphate <=> Indoleglycerol phosphate. 1-(2-Carboxyphenylamino)-1-deoxy-D-ribulose 5-phosphate <=> Indoleglycerol phosphate + CO2 + H2O (R03508, EC 4.1.1.48). Catalysed by indole-3-glycerol phosphate synthase: trpC (H9L16_07425).
Step 5: Indoleglycerol phosphate <=> L-Tryptophan. L-Serine + Indoleglycerol phosphate <=> L-Tryptophan + D-Glyceraldehyde 3-phosphate + H2O (R02722, EC 4.2.1.20). Catalysed by tryptophan synthase alpha chain: H9L16_15145; tryptophan synthase beta chain: trpB (H9L16_15155).

Glyoxylate cycle (module M00012, complete in this genome):
Step 1: Acetyl-CoA + Oxaloacetate <=> Citrate. Citrate + CoA <=> Acetyl-CoA + H2O + Oxaloacetate (R00351, EC 2.3.3.1, 2.3.3.5). Catalysed by citrate synthase: H9L16_02225; 2-methylcitrate synthase: prpC (H9L16_09340).
Step 2: Citrate <=> cis-Aconitate. Citrate <=> cis-Aconitate + H2O (R01325, EC 4.2.1.3). Catalysed by aconitate hydratase: acnA (H9L16_13030); aconitate hydratase 2 / 2-methylisocitrate dehydratase: acnB (H9L16_13045).
Step 3: cis-Aconitate <=> Isocitrate. Isocitrate <=> cis-Aconitate + H2O (R01900, EC 4.2.1.3). Catalysed by aconitate hydratase: acnA; aconitate hydratase 2 / 2-methylisocitrate dehydratase: acnB.
Step 4: Isocitrate <=> Glyoxylate. Isocitrate <=> Succinate + Glyoxylate (R00479, EC 4.1.3.1). Catalysed by isocitrate/methylisocitrate lyase: aceA (H9L16_04110).
Step 5: Acetyl-CoA + Glyoxylate <=> (S)-Malate. (S)-Malate + CoA <=> Acetyl-CoA + H2O + Glyoxylate (R00472, EC 2.3.3.9). Catalysed by malate synthase: H9L16_04115.
Step 6: (S)-Malate <=> Oxaloacetate. (S)-Malate + NAD+ <=> Oxaloacetate + NADH + H+ (R00342, EC 1.1.1.37). Catalysed by malate dehydrogenase: H9L16_09330.

Threonine biosynthesis, aspartate => homoserine => threonine (module M00018, complete in this genome):
Step 1: L-Aspartate <=> 4-Phospho-L-aspartate. ATP + L-Aspartate <=> ADP + 4-Phospho-L-aspartate (R00480, EC 2.7.2.4). Catalysed by bifunctional diaminopimelate decarboxylase / aspartate kinase: H9L16_01125.
Step 2: 4-Phospho-L-aspartate <=> L-Aspartate 4-semialdehyde. L-Aspartate 4-semialdehyde + Orthophosphate + NADP+ <=> 4-Phospho-L-aspartate + NADPH + H+ (R02291, EC 1.2.1.11). Catalysed by aspartate-semialdehyde dehydrogenase: H9L16_15175.
Step 3: L-Aspartate 4-semialdehyde <=> L-Homoserine. L-Homoserine + NAD+ <=> L-Aspartate 4-semialdehyde + NADH + H+ (R01773, EC 1.1.1.3). Catalysed by homoserine dehydrogenase: H9L16_01695. Alternatively: L-Homoserine + NADP+ <=> L-Aspartate 4-semialdehyde + NADPH + H+ (R01775, EC 1.1.1.3). Catalysed by homoserine dehydrogenase: H9L16_01695.
Step 4: L-Homoserine <=> O-Phospho-L-homoserine. ATP + L-Homoserine <=> ADP + O-Phospho-L-homoserine (R01771, EC 2.7.1.39). Catalysed by homoserine kinase: H9L16_10940.
Step 5: O-Phospho-L-homoserine <=> L-Threonine. O-Phospho-L-homoserine + H2O <=> L-Threonine + Orthophosphate (R01466, EC 4.2.3.1). Catalysed by threonine synthase: thrC (H9L16_10935).

Leucine biosynthesis, 2-oxoisovalerate => 2-oxoisocaproate (module M00432, complete in this genome):
Step 1: 3-Methyl-2-oxobutanoic acid + Acetyl-CoA <=> alpha-Isopropylmalate. alpha-Isopropylmalate + CoA <=> Acetyl-CoA + 3-Methyl-2-oxobutanoic acid + H2O (R01213, EC 2.3.3.13). Catalysed by 2-isopropylmalate synthase: H9L16_02625.
Step 2: alpha-Isopropylmalate <=> (2R,3S)-3-Isopropylmalate. alpha-Isopropylmalate <=> 2-Isopropylmaleate + H2O (R03968, EC 4.2.1.33). Catalysed by 3-isopropylmalate/(R)-2-methylmalate dehydratase large subunit: leuC (H9L16_02640); 3-isopropylmalate/(R)-2-methylmalate dehydratase small subunit: leuD (H9L16_02635). Then: (2R,3S)-3-Isopropylmalate <=> 2-Isopropylmaleate + H2O (R04001, EC 4.2.1.33). Catalysed by 3-isopropylmalate/(R)-2-methylmalate dehydratase large subunit: leuC; 3-isopropylmalate/(R)-2-methylmalate dehydratase small subunit: leuD.
Step 3: (2R,3S)-3-Isopropylmalate => 4-Methyl-2-oxopentanoate. (2R,3S)-3-Isopropylmalate + NAD+ <=> (2S)-2-Isopropyl-3-oxosuccinate + NADH + H+ (R04426, EC 1.1.1.85). Catalysed by 3-isopropylmalate dehydrogenase: leuB (H9L16_02630). Then: 4-Methyl-2-oxopentanoate + CO2 <=> (2S)-2-Isopropyl-3-oxosuccinate (R01652). Non-enzymatic.

dTDP-L-Rha biosynthesis, Glc-1P => dTDP-L-Rha (module M00793, complete in this genome):
Step 1: D-Glucose 1-phosphate <=> dTDP-glucose. dTTP + D-Glucose 1-phosphate <=> Diphosphate + dTDP-glucose (R02328, EC 2.7.7.24). Catalysed by glucose-1-phosphate thymidylyltransferase: rfbA (H9L16_01055).
Step 2: dTDP-glucose <=> dTDP-4-oxo-6-deoxy-D-glucose. dTDP-glucose <=> dTDP-4-oxo-6-deoxy-D-glucose + H2O (R06513, EC 4.2.1.46). Catalysed by dTDP-glucose 4,6-dehydratase: rfbB (H9L16_01060).
Step 3: dTDP-4-oxo-6-deoxy-D-glucose <=> dTDP-4-dehydro-beta-L-rhamnose (R06514, EC 5.1.3.13). Catalysed by dTDP-4-dehydrorhamnose 3,5-epimerase: rfbC (H9L16_01050).
Step 4: dTDP-4-dehydro-beta-L-rhamnose <=> dTDP-L-rhamnose. dTDP-L-rhamnose + NADP+ <=> dTDP-4-dehydro-beta-L-rhamnose + NADPH + H+ (R02777, EC 1.1.1.133). Catalysed by dTDP-4-dehydrorhamnose reductase: rfbD (H9L16_01045).

C5 isoprenoid biosynthesis, non-mevalonate pathway (module M00096, partly present):
Step 1: D-Glyceraldehyde 3-phosphate + Pyruvate <=> 1-Deoxy-D-xylulose 5-phosphate. Pyruvate + D-Glyceraldehyde 3-phosphate <=> 1-Deoxy-D-xylulose 5-phosphate + CO2 (R05636, EC 2.2.1.7). Catalysed by 1-deoxy-D-xylulose-5-phosphate synthase: dxs (H9L16_10155).
Step 2: 1-Deoxy-D-xylulose 5-phosphate <=> 2-C-Methyl-D-erythritol 4-phosphate. 2-C-Methyl-D-erythritol 4-phosphate + NADP+ <=> 1-Deoxy-D-xylulose 5-phosphate + NADPH + H+ (R05688, EC 1.1.1.267). Catalysed by 1-deoxy-D-xylulose-5-phosphate reductoisomerase: H9L16_00220.
Step 3: 2-C-Methyl-D-erythritol 4-phosphate <=> 4-(Cytidine 5'-diphospho)-2-C-methyl-D-erythritol. 2-C-Methyl-D-erythritol 4-phosphate + CTP <=> 4-(Cytidine 5'-diphospho)-2-C-methyl-D-erythritol + Diphosphate (R05633, EC 2.7.7.60). Catalysed by 2-C-methyl-D-erythritol 4-phosphate cytidylyltransferase: H9L16_02765, H9L16_09940.
Step 4: 4-(Cytidine 5'-diphospho)-2-C-methyl-D-erythritol <=> 2-Phospho-4-(cytidine 5'-diphospho)-2-C-methyl-D-erythritol. 4-(Cytidine 5'-diphospho)-2-C-methyl-D-erythritol + ATP <=> 2-Phospho-4-(cytidine 5'-diphospho)-2-C-methyl-D-erythritol + ADP (R05634, EC 2.7.1.148). Catalysed by 4-diphosphocytidyl-2-C-methyl-D-erythritol kinase: ispE (H9L16_09040).
Step 5: 2-Phospho-4-(cytidine 5'-diphospho)-2-C-methyl-D-erythritol <=> 2-C-Methyl-D-erythritol 2,4-cyclodiphosphate. 2-Phospho-4-(cytidine 5'-diphospho)-2-C-methyl-D-erythritol <=> 2-C-Methyl-D-erythritol 2,4-cyclodiphosphate + CMP (R05637, EC 4.6.1.12). Catalysed by 2-C-methyl-D-erythritol 2,4-cyclodiphosphate synthase: ispF (H9L16_09945).
Step 6: 2-C-Methyl-D-erythritol 2,4-cyclodiphosphate <=> 1-Hydroxy-2-methyl-2-butenyl 4-diphosphate. 2-C-Methyl-D-erythritol 2,4-cyclodiphosphate + 2 Reduced ferredoxin <=> 1-Hydroxy-2-methyl-2-butenyl 4-diphosphate + H2O + 2 Oxidized ferredoxin (R08689, EC 1.17.7.1). Catalysed by (E)-4-hydroxy-3-methylbut-2-enyl-diphosphate synthase: ispG (H9L16_10880). Alternatively: 1-Hydroxy-2-methyl-2-butenyl 4-diphosphate + H2O + Oxidized flavodoxin <=> 2-C-Methyl-D-erythritol 2,4-cyclodiphosphate + Reduced flavodoxin (R10859, EC 1.17.7.3). Catalysed by (E)-4-hydroxy-3-methylbut-2-enyl-diphosphate synthase: ispG.
Step 7: 1-Hydroxy-2-methyl-2-butenyl 4-diphosphate <=> Isopentenyl diphosphate. 1-Hydroxy-2-methyl-2-butenyl 4-diphosphate + 2 Reduced ferredoxin + 2 H+ <=> Isopentenyl diphosphate + 2 Oxidized ferredoxin + H2O (R05884, EC 1.17.7.4). Catalysed by 4-hydroxy-3-methylbut-2-en-1-yl diphosphate reductase: ispH (H9L16_15625).
Step 8: Isopentenyl diphosphate <=> Dimethylallyl diphosphate. Reaction R01123. No gene is listed for this step.

Lysine biosynthesis, DAP aminotransferase pathway, aspartate => lysine (module M00527, partly present):
Step 1: L-Aspartate <=> 4-Phospho-L-aspartate. Reaction R00480 (H9L16_01125), as in step 1 of module M00018.
Step 2: 4-Phospho-L-aspartate <=> L-Aspartate 4-semialdehyde. Reaction R02291 (H9L16_15175), as in step 2 of module M00018.
Step 3: L-Aspartate 4-semialdehyde <=> (2S,4S)-4-Hydroxy-2,3,4,5-tetrahydrodipicolinate. L-Aspartate 4-semialdehyde + Pyruvate <=> (2S,4S)-4-Hydroxy-2,3,4,5-tetrahydrodipicolinate + H2O (R10147, EC 4.3.3.7). Catalysed by 4-hydroxy-tetrahydrodipicolinate synthase: H9L16_15360.
Step 4: (2S,4S)-4-Hydroxy-2,3,4,5-tetrahydrodipicolinate <=> 2,3,4,5-Tetrahydrodipicolinate. 2,3,4,5-Tetrahydrodipicolinate + NAD+ + H2O <=> (2S,4S)-4-Hydroxy-2,3,4,5-tetrahydrodipicolinate + NADH + H+ (R04198, EC 1.17.1.8). Catalysed by 4-hydroxy-tetrahydrodipicolinate reductase: H9L16_12905. Alternatively: 2,3,4,5-Tetrahydrodipicolinate + NADP+ + H2O <=> (2S,4S)-4-Hydroxy-2,3,4,5-tetrahydrodipicolinate + NADPH + H+ (R04199, EC 1.17.1.8). Catalysed by 4-hydroxy-tetrahydrodipicolinate reductase: H9L16_12905.
Step 5: 2,3,4,5-Tetrahydrodipicolinate <=> LL-2,6-Diaminoheptanedioate. Reaction R07613. No gene is listed for this step.
Step 6: LL-2,6-Diaminoheptanedioate <=> meso-2,6-Diaminoheptanedioate (R02735, EC 5.1.1.7). Catalysed by diaminopimelate epimerase: H9L16_06550.
Step 7: meso-2,6-Diaminoheptanedioate <=> L-Lysine. meso-2,6-Diaminoheptanedioate <=> L-Lysine + CO2 (R00451, EC 4.1.1.20). Catalysed by bifunctional diaminopimelate decarboxylase / aspartate kinase: H9L16_01125.

Ubiquinone biosynthesis, prokaryotes, chorismate (+ polyprenyl-PP) => ubiquinol (module M00117, partly present):
Step 1: Chorismate <=> 4-Hydroxybenzoate. 4-Hydroxybenzoate + Pyruvate <=> Chorismate (R01302, EC 4.1.3.40). Catalysed by chorismate lyase / 3-hydroxybenzoate synthase: H9L16_04465.
Step 2: 4-Hydroxybenzoate + all-trans-Polyprenyl diphosphate <=> 4-Hydroxy-3-polyprenylbenzoate. all-trans-Polyprenyl diphosphate + 4-Hydroxybenzoate <=> 4-Hydroxy-3-polyprenylbenzoate + Diphosphate (R05000, EC 2.5.1.39). Catalysed by 4-hydroxybenzoate polyprenyltransferase: ubiA (H9L16_04970).
Step 3: 4-Hydroxy-3-polyprenylbenzoate <=> 2-Polyprenylphenol. Reaction R04985. No gene is listed for this step.
Step 4: 2-Polyprenylphenol <=> 2-Polyprenyl-6-hydroxyphenol. Reaction R08768. No gene is listed for this step.
Step 5: 2-Polyprenyl-6-hydroxyphenol <=> 2-Polyprenyl-6-methoxyphenol. 2-Polyprenyl-6-hydroxyphenol + S-Adenosyl-L-methionine <=> 2-Polyprenyl-6-methoxyphenol + S-Adenosyl-L-homocysteine (R08769, EC 2.1.1.222). Catalysed by 2-polyprenyl-6-hydroxyphenyl methylase / 3-demethylubiquinone-9 3-methyltransferase: ubiG (H9L16_14910).
Step 6: 2-Polyprenyl-6-methoxyphenol <=> 2-Methoxy-6-all-trans-polyprenyl-1,4-benzoquinol. 2-Polyprenyl-6-methoxyphenol + Oxygen <=> 2-Methoxy-6-all-trans-polyprenyl-1,4-benzoquinol + H2O (R12658, EC 1.14.13.-). Catalysed by 2-octaprenyl-6-methoxyphenol hydroxylase: ubiH (H9L16_08815).
Step 7: 2-Methoxy-6-all-trans-polyprenyl-1,4-benzoquinol <=> 5-Methoxy-2-methyl-3-(all-trans-polyprenyl)benzene-1,4-diol. S-Adenosyl-L-methionine + 2-Methoxy-6-all-trans-polyprenyl-1,4-benzoquinol <=> S-Adenosyl-L-homocysteine + 5-Methoxy-2-methyl-3-(all-trans-polyprenyl)benzene-1,4-diol (R09737, EC 2.1.1.201). Catalysed by demethylmenaquinone methyltransferase / 2-methoxy-6-polyprenyl-1,4-benzoquinol methylase: ubiE (H9L16_06625).
Step 8: 5-Methoxy-2-methyl-3-(all-trans-polyprenyl)benzene-1,4-diol <=> 3-Demethylubiquinol. 5-Methoxy-2-methyl-3-(all-trans-polyprenyl)benzene-1,4-diol + Reduced acceptor + Oxygen <=> 3-Demethylubiquinol + Acceptor + H2O (R12067, EC 1.14.99.60). Catalysed by 3-demethoxyubiquinol 3-hydroxylase: H9L16_08820; 3-demethoxyubiquinol 3-hydroxylase: coq7 (H9L16_07465).
Step 9: 3-Demethylubiquinol <=> Ubiquinol. S-Adenosyl-L-methionine + 3-Demethylubiquinol <=> S-Adenosyl-L-homocysteine + Ubiquinol (R12657, EC 2.1.1.64). Catalysed by 2-polyprenyl-6-hydroxyphenyl methylase / 3-demethylubiquinone-9 3-methyltransferase: ubiG.

Shikimate pathway, phosphoenolpyruvate + erythrose-4P => chorismate (module M00022, partly present):
Step 1: Phosphoenolpyruvate + D-Erythrose 4-phosphate <=> 2-Dehydro-3-deoxy-D-arabino-heptonate 7-phosphate. Phosphoenolpyruvate + D-Erythrose 4-phosphate + H2O <=> 2-Dehydro-3-deoxy-D-arabino-heptonate 7-phosphate + Orthophosphate (R01826, EC 2.5.1.54). Catalysed by 3-deoxy-7-phosphoheptulonate synthase: H9L16_09295.
Step 2: 2-Dehydro-3-deoxy-D-arabino-heptonate 7-phosphate <=> 3-Dehydroquinate. 2-Dehydro-3-deoxy-D-arabino-heptonate 7-phosphate <=> 3-Dehydroquinate + Orthophosphate (R03083, EC 4.2.3.4). Catalysed by 3-dehydroquinate synthase: H9L16_01560.
Step 3: 3-Dehydroquinate <=> 3-Dehydroshikimate. 3-Dehydroquinate <=> 3-Dehydroshikimate + H2O (R03084, EC 4.2.1.10). Catalysed by 3-dehydroquinate dehydratase II: aroQ (H9L16_02850).
Step 4: 3-Dehydroshikimate <=> Shikimate. Shikimate + NADP+ <=> 3-Dehydroshikimate + NADPH + H+ (R02413, EC 1.1.1.25). Catalysed by shikimate dehydrogenase: aroE (H9L16_04480).
Step 5: Shikimate <=> Shikimate 3-phosphate. Reaction R02412. No gene is listed for this step.
Step 6: Shikimate 3-phosphate <=> 5-O-(1-Carboxyvinyl)-3-phosphoshikimate. Phosphoenolpyruvate + Shikimate 3-phosphate <=> Orthophosphate + 5-O-(1-Carboxyvinyl)-3-phosphoshikimate (R03460, EC 2.5.1.19). Catalysed by 3-phosphoshikimate 1-carboxyvinyltransferase: aroA (H9L16_11560).
Step 7: 5-O-(1-Carboxyvinyl)-3-phosphoshikimate <=> Chorismate. 5-O-(1-Carboxyvinyl)-3-phosphoshikimate <=> Chorismate + Orthophosphate (R01714, EC 4.2.3.5). Catalysed by chorismate synthase: aroC (H9L16_15180).

Pantothenate biosynthesis, valine/L-aspartate => pantothenate (module M00119, partly present):
Step 1: L-Valine <=> 3-Methyl-2-oxobutanoic acid. Reaction R01214 (H9L16_01150, H9L16_01990, H9L16_02615), as in step 5 of module M00019.
Step 2: 3-Methyl-2-oxobutanoic acid <=> 2-Dehydropantoate. 5,10-Methylenetetrahydrofolate + 3-Methyl-2-oxobutanoic acid + H2O <=> Tetrahydrofolate + 2-Dehydropantoate (R01226, EC 2.1.2.11). Catalysed by 3-methyl-2-oxobutanoate hydroxymethyltransferase: panB (H9L16_15330).
Step 3: 2-Dehydropantoate <=> (R)-Pantoate. Reaction R02472. No gene is listed for this step.
Step 4: New starting compound: L-Aspartate <=> beta-Alanine. L-Aspartate <=> beta-Alanine + CO2 (R00489, EC 4.1.1.11). Catalysed by aspartate 1-decarboxylase: H9L16_15320.
Step 5: (R)-Pantoate + beta-Alanine <=> Pantothenate. ATP + (R)-Pantoate + beta-Alanine <=> AMP + Diphosphate + Pantothenate (R02473, EC 6.3.2.1). Catalysed by pantoate--beta-alanine ligase: H9L16_15325.

C10-C20 isoprenoid biosynthesis, bacteria (module M00364, partly present):
Step 1: Dimethylallyl diphosphate + Isopentenyl diphosphate <=> Geranyl diphosphate. Dimethylallyl diphosphate + Isopentenyl diphosphate <=> Diphosphate + Geranyl diphosphate (R01658, EC 2.5.1.1). Catalysed by farnesyl diphosphate synthase: H9L16_00290; geranylgeranyl diphosphate synthase, type I: H9L16_10460.
Step 2: Geranyl diphosphate + Isopentenyl diphosphate <=> trans,trans-Farnesyl diphosphate. Geranyl diphosphate + Isopentenyl diphosphate <=> Diphosphate + trans,trans-Farnesyl diphosphate (R02003, EC 2.5.1.10). Catalysed by farnesyl diphosphate synthase: H9L16_00290; geranylgeranyl diphosphate synthase, type I: H9L16_10460.
Step 3: trans,trans-Farnesyl diphosphate + Isopentenyl diphosphate <=> Geranylgeranyl diphosphate. trans,trans-Farnesyl diphosphate + Isopentenyl diphosphate <=> Diphosphate + Geranylgeranyl diphosphate (R02061, EC 2.5.1.29). Catalysed by geranylgeranyl diphosphate synthase, type I: H9L16_10460.

Ornithine-ammonia cycle (module M00978, partly present):
Step 1: Ammonia <=> L-Glutamine. ATP + L-Glutamate + Ammonia <=> ADP + Orthophosphate + L-Glutamine (R00253, EC 6.3.1.2). Catalysed by glutamine synthetase: glnA (H9L16_05770).
Step 2: L-Glutamine <=> Carbamoyl phosphate. 2 ATP + L-Glutamine + HCO3- + H2O <=> 2 ADP + Orthophosphate + L-Glutamate + Carbamoyl phosphate (R00575, EC 6.3.5.5). Catalysed by carbamoyl-phosphate synthase large subunit: carB (H9L16_12915); carbamoyl-phosphate synthase small subunit: carA (H9L16_12910).
Step 3: Carbamoyl phosphate <=> L-Citrulline. Reaction R01398. No gene is listed for this step.
Step 4: L-Citrulline <=> N-(L-Arginino)succinate. Reaction R01954. No gene is listed for this step.
Step 5: N-(L-Arginino)succinate <=> L-Arginine. N-(L-Arginino)succinate <=> Fumarate + L-Arginine (R01086, EC 4.3.2.1). Catalysed by argininosuccinate lyase: argH (H9L16_14820).
Step 6: L-Arginine <=> CO2 + Ammonia. Reaction R13308. No gene is listed for this step.

Further reactions:
* 3-Oxo-OPC8-CoA <=> OPC6-CoA. OPC6-CoA + Acetyl-CoA <=> CoA + 3-Oxo-OPC8-CoA (R07891, EC 2.3.1.16). Catalysed by acetyl-CoA acyltransferase: H9L16_13485.
* 3-Oxo-OPC6-CoA <=> OPC4-CoA. OPC4-CoA + Acetyl-CoA <=> CoA + 3-Oxo-OPC6-CoA (R07895, EC 2.3.1.16). Catalysed by acetyl-CoA acyltransferase: H9L16_13485.
* 3-Oxo-OPC4-CoA <=> (+)-7-Isojasmonic acid CoA. (+)-7-Isojasmonic acid CoA + Acetyl-CoA <=> CoA + 3-Oxo-OPC4-CoA (R07899, EC 2.3.1.16). Catalysed by acetyl-CoA acyltransferase: H9L16_13485.
* Acetyl-CoA <=> Acetoacetyl-CoA. 2 Acetyl-CoA <=> CoA + Acetoacetyl-CoA (R00238, EC 2.3.1.16, 2.3.1.9). Catalysed by acetyl-CoA C-acetyltransferase: H9L16_05860, H9L16_10260, H9L16_14390; acetyl-CoA acyltransferase: H9L16_13485.
* D-Ribulose 1,5-bisphosphate <=> 2-Phosphoglycolate + 3-Phospho-D-glycerate. D-Ribulose 1,5-bisphosphate + Oxygen <=> 3-Phospho-D-glycerate + 2-Phosphoglycolate (R03140, EC 4.1.1.39). Catalysed by ribulose-bisphosphate carboxylase large chain: H9L16_02760.
* Glycine <=> L-Serine. 5,10-Methylenetetrahydrofolate + Glycine + H2O <=> Tetrahydrofolate + L-Serine (R00945, EC 2.1.2.1). Catalysed by glycine hydroxymethyltransferase: H9L16_07880.
* Glycine <=> Ammonia. Glycine + Tetrahydrofolate + NAD+ <=> 5,10-Methylenetetrahydrofolate + Ammonia + CO2 + NADH + H+ (R01221, EC 1.4.1.27). Catalysed by glycine cleavage system P protein (glycine dehydrogenase): gcvP (H9L16_10075); dihydrolipoyl dehydrogenase: lpdA (H9L16_03280); glycine cleavage system T protein (aminomethyltransferase): gcvT (H9L16_01855); glycine cleavage system H protein: gcvH (H9L16_01850).
* Demethylmenaquinol <=> Menaquinol. Demethylmenaquinol + S-Adenosyl-L-methionine <=> Menaquinol + S-Adenosyl-L-homocysteine (R09736, EC 2.1.1.163). Catalysed by demethylmenaquinone methyltransferase / 2-methoxy-6-polyprenyl-1,4-benzoquinol methylase: ubiE.
* 3,4-Dihydroxy-L-phenylalanine <=> 4,5-seco-Dopa. 3,4-Dihydroxy-L-phenylalanine + Oxygen <=> 4,5-seco-Dopa (R08836, EC 1.13.11.-). Catalysed by 4,5-DOPA dioxygenase extradiol: ygiD (H9L16_02935).
* D-Fructose 6-phosphate <=> D-Mannose 6-phosphate. D-Mannose 6-phosphate <=> D-Fructose 6-phosphate (R00772, EC 5.3.1.8). Catalysed by mannose-1-phosphate guanylyltransferase / mannose-6-phosphate isomerase: H9L16_01370, H9L16_11470.
* D-Mannose 6-phosphate <=> D-Mannose 1-phosphate (R01818, EC 5.4.2.8). Catalysed by phosphomannomutase / phosphoglucomutase: H9L16_03985.
* D-Mannose 1-phosphate <=> GDP-mannose. GTP + D-Mannose 1-phosphate <=> Diphosphate + GDP-mannose (R00885, EC 2.7.7.13). Catalysed by mannose-1-phosphate guanylyltransferase / mannose-6-phosphate isomerase: H9L16_01370, H9L16_11470.
* Anthraniloyl-CoA <=> 2-Methylquinolin-4-ol. Anthraniloyl-CoA + 2 Malonyl-CoA <=> 2-Methylquinolin-4-ol + 3 CO2 + 3 CoA (R12049, EC 2.3.1.-). Catalysed by acyl carrier protein: acpP (H9L16_10710), H9L16_13330, H9L16_13335.
* Indoleglycerol phosphate <=> Indole. Indoleglycerol phosphate <=> Indole + D-Glyceraldehyde 3-phosphate (R02340, EC 4.2.1.20). Catalysed by tryptophan synthase alpha chain: H9L16_15145; tryptophan synthase beta chain: trpB.
* L-Methionine <=> S-Adenosyl-L-methionine. Orthophosphate + Diphosphate + S-Adenosyl-L-methionine <=> ATP + L-Methionine + H2O (R00177, EC 2.5.1.6). Catalysed by S-adenosylmethionine synthetase: H9L16_01930.
* L-Tryptophan <=> 7-Chloro-L-tryptophan. L-Tryptophan + FADH2 + Cl- + Oxygen + H+ <=> 7-Chloro-L-tryptophan + FAD + 2 H2O (R09570, EC 1.14.19.9). Catalysed by tryptophan 7-halogenase: H9L16_04410, H9L16_04425.
* Chorismate <=> Prephenate (R01715, EC 5.4.99.5). Catalysed by chorismate mutase / prephenate dehydratase: pheA (H9L16_11550).
* Prephenate <=> Phenylpyruvate. Prephenate <=> Phenylpyruvate + H2O + CO2 (R01373, EC 4.2.1.51). Catalysed by chorismate mutase / prephenate dehydratase: pheA.
* Phenylpyruvate <=> L-Phenylalanine. L-Phenylalanine + 2-Oxoglutarate <=> Phenylpyruvate + L-Glutamate (R00694, EC 2.6.1.1, 2.6.1.9). Catalysed by aspartate aminotransferase: H9L16_09325; histidinol-phosphate aminotransferase: H9L16_11555, H9L16_14560.
* L-Arogenate <=> L-Phenylalanine. L-Arogenate <=> L-Phenylalanine + H2O + CO2 (R00691, EC 4.2.1.51). Catalysed by chorismate mutase / prephenate dehydratase: pheA.
* O-Acetyl-L-serine + Hydrogen sulfide <=> L-Cysteine. O-Acetyl-L-serine + Hydrogen sulfide <=> L-Cysteine + Acetate (R00897, EC 2.5.1.47). Catalysed by cysteine synthase: H9L16_00025.
* L-Glutamate + L-Cysteine => gamma-L-Glutamyl-L-cysteine. ATP + L-Glutamate + L-Cysteine <=> ADP + Orthophosphate + gamma-L-Glutamyl-L-cysteine (R00894, EC 6.3.2.2). Catalysed by glutamate---cysteine ligase: H9L16_03690.
* trans,trans-Farnesyl diphosphate <=> di-trans,poly-cis-Undecaprenyl diphosphate. trans,trans-Farnesyl diphosphate + 8 Isopentenyl diphosphate <=> di-trans,poly-cis-Undecaprenyl diphosphate + 8 Diphosphate (R06447, EC 2.5.1.31). Catalysed by undecaprenyl diphosphate synthase: uppS (H9L16_00210).
* trans,trans-Farnesyl diphosphate <=> all-trans-Octaprenyl diphosphate. trans,trans-Farnesyl diphosphate + 5 Isopentenyl diphosphate <=> all-trans-Octaprenyl diphosphate + 5 Diphosphate (R09248, EC 2.5.1.90). Catalysed by octaprenyl-diphosphate synthase: H9L16_01105.
* Acyl-carrier protein + Malonyl-CoA <=> Malonyl-[acyl-carrier protein]. Malonyl-CoA + Acyl-carrier protein <=> CoA + Malonyl-[acyl-carrier protein] (R01626, EC 2.3.1.39). Catalysed by [acyl-carrier-protein] S-malonyltransferase: fabD (H9L16_10700).
* Acetyl-CoA <=> Malonyl-CoA. ATP + Acetyl-CoA + HCO3- <=> ADP + Orthophosphate + Malonyl-CoA (R00742, EC 6.4.1.2). Catalysed by acetyl-CoA carboxylase, biotin carboxylase subunit: accC (H9L16_02860); acetyl-CoA carboxylase carboxyl transferase subunit alpha: H9L16_00275; acetyl-CoA carboxylase carboxyl transferase subunit beta: H9L16_15140; acetyl-CoA carboxylase biotin carboxyl carrier protein: H9L16_02855.
